bin_29_2_acIII (celawson87/reverseEcology): Reactions with no subsystem (part 2 of 2)
Organism: an organism or community that the file does not name
257 reactions and 110 genes.

- NADPH + 14-methyl-3-oxo-pentadecanoyl-ACP + H+ <-> NADP + 14-methyl-3-hydroxy-pentadecanoyl-ACP in the cytosol. 14-methyl-3-oxo-pentadecanoyl-ACP:NADP+ oxidoreductase (EC 1.1.1.0), encoded by bin_29_2_acIII_CDS_2495 or bin_29_2_acIII_CDS_3464 or bin_29_2_acIII_CDS_3352 or bin_29_2_acIII_CDS_2656 or bin_29_2_acIII_CDS_3288 or bin_29_2_acIII_CDS_3285 or bin_29_2_acIII_CDS_3192 or bin_29_2_acIII_CDS_4707 or bin_29_2_acIII_CDS_3241 or bin_29_2_acIII_CDS_3672 or bin_29_2_acIII_CDS_3011 or bin_29_2_acIII_CDS_3187 or bin_29_2_acIII_CDS_4743.
- TTP + NAD <-> NADP + dTDP in the cytosol. NAD kinase (dTTP) (EC 2.7.1.23), encoded by bin_29_2_acIII_CDS_4830.
- NADPH + H+ + trans-Octodec-2-enoyl-ACP -> Octodecanoyl-ACP + NADP in the cytosol. Octodecanoyl-ACP:NADP+ oxidoreductase (A-specific) (EC 1.3.1.0), encoded by bin_29_2_acIII_CDS_3692.
- Myristoyllipoteichoic acid (n=24), linked, unsubstituted + 24 UDP-N-acetylglucosamine <-> Myristoyllipoteichoic acid (n=24), linked, N-acetyl-D-glucosamine + 24 UDP in the cytosol. myristoyl-lipoteichoic acid synthesis (n=24), linked, N-acetylglucosamine substituted (EC 2.7.8.-), encoded by bin_29_2_acIII_CDS_4006.
- H2O + 2-Acyl-sn-glycero-3-phosphoethanolamine tetradec-7-enoyl -> H+ + Glycerophosphoethanolamine + tetradecenoate in the cytosol. Lysophospholipase L2 (2-acylglycerophosphoethanolamine, n-C14:1) (EC 3.1.1.5), encoded by bin_29_2_acIII_CDS_3225.
- H+ + fa3 + ATP + CoA -> PPi + AMP + fa3coa in the cytosol. FACOAL150(ISO) (EC 6.2.1.3), encoded by bin_29_2_acIII_CDS_2982 or bin_29_2_acIII_CDS_2276 or bin_29_2_acIII_CDS_4655.
- NH3 + Undecaprenyl-diphospho-N-acetylmuramoyl--N-acetylglucosamine-L-ala-D-glu-meso-2-6-diaminopimeloyl-D-ala-D-ala + ATP -> H+ + Undecaprenyl-diphospho-N-acetylmuramoyl-(N-acetylglucosamine)-L-alanyl-D-glutaminyl-meso-2,6-diaminopimeloyl-D-alanyl-D-alanine + ADP + Phosphate in the cytosol. Undecaprenyl-diphospho-N-acetylmuramoyl-(N-acetylglucosamine)- (EC 6.3.1.2), encoded by bin_29_2_acIII_CDS_3809 or bin_29_2_acIII_CDS_3807 or bin_29_2_acIII_CDS_3287.
- DKDI + H2O -> DKH + H+ in the cytosol. rxn03931 (EC 3.7.1.-), encoded by bin_29_2_acIII_CDS_3547.
- ATP + DKH <-> DKHP + ADP in the cytosol. ATP:5-dehydro-2-deoxy-D-gluconate 6-phosphotransferase, encoded by bin_29_2_acIII_CDS_3548 and bin_29_2_acIII_CDS_3550.
- 24 UDP-N-acetylglucosamine + Anteisoheptadecanoyllipoteichoic acid (n=24), linked, unsubstituted <-> 24 UDP + Anteisoheptadecanoyllipoteichoic acid (n=24), linked, N-acetyl-D-glucosamine in the cytosol. anteisoheptadecanoyl-lipoteichoic acid synthesis (n=24), linked, N-acetylglucosamine substituted (EC 2.7.8.-), encoded by bin_29_2_acIII_CDS_4006.
- NADPH + H+ + 6-methyl-trans-hept-2-enoyl-ACP -> 6-methyl-heptanoyl-ACP + NADP in the cytosol. 6-methyl-trans-hept-2-enoyl-ACP:NADP+ oxidoreductase (A-specific) (EC 1.3.1.0), encoded by bin_29_2_acIII_CDS_3692.
- H+ + 6-methyl-heptanoyl-ACP + Malonyl-acyl-carrierprotein- -> 8-methyl-3-oxo-nonanoyl-ACP + ACP + CO2 in the cytosol. 6-methyl-heptanoyl-ACP:malonyl-[acyl-carrier-protein] C-acyltransferase (decarboxylating) (EC 2.3.1.0), encoded by (bin_29_2_acIII_CDS_4484 or bin_29_2_acIII_CDS_3895) and bin_29_2_acIII_CDS_3897.
- NADPH + H+ + 8-methyl-3-oxo-nonanoyl-ACP <-> 8-methyl-3-hydroxy-nonanoyl-ACP + NADP in the cytosol. 8-methyl-3-oxo-nonanoyl-ACP:NADP+ oxidoreductase (EC 1.1.1.0), encoded by bin_29_2_acIII_CDS_2495 or bin_29_2_acIII_CDS_3464 or bin_29_2_acIII_CDS_3352 or bin_29_2_acIII_CDS_2656 or bin_29_2_acIII_CDS_3288 or bin_29_2_acIII_CDS_3285 or bin_29_2_acIII_CDS_3192 or bin_29_2_acIII_CDS_4707 or bin_29_2_acIII_CDS_3241 or bin_29_2_acIII_CDS_3672 or bin_29_2_acIII_CDS_3011 or bin_29_2_acIII_CDS_3187 or bin_29_2_acIII_CDS_4743.
- H2O + 2-Acyl-sn-glycero-3-phosphoglycerol tetradec-7-enoyl -> H+ + tetradecenoate + Glycerophosphoglycerol in the cytosol. Lysophospholipase L2 (2-acylglycerophosphoglycerol, n-C14:1) (EC 3.1.1.5), encoded by bin_29_2_acIII_CDS_3225.
- Octadecenoyl-ACP + 1-octadec-11-enoyl-sn-glycerol 3-phosphate -> 1,2-dioctadec-11-enoyl-sn-glycerol 3-phosphate + ACP in the cytosol. 1-octadec-7-enoyl-sn-glycerol 3-phosphate O-acyltransferase (n-C18:1) (EC 2.3.1.51), encoded by bin_29_2_acIII_CDS_4298.
- CTP + 1,2-dioctadec-11-enoyl-sn-glycerol 3-phosphate <-> PPi + CDP-1,2-dioctadec-11-enoylglycerol in the cytosol. CDP-diacylglycerol synthetase (n-C18:1) (EC 2.7.7.41), encoded by bin_29_2_acIII_CDS_3443.
- NADPH + H+ + 14-methyl-trans-pentadec-2-enoyl-ACP -> 14-methyl-pentadecanoyl-ACP + NADP in the cytosol. 14-methyl-trans-pentadec-2-enoyl-ACP:NADP+ oxidoreductase (A-specific) (EC 1.3.1.0), encoded by bin_29_2_acIII_CDS_3692.
- FADH2 + Ubiquinone-8 -> FAD + Ubiquinol-8 in the cytosol. succinate dehyrdogenase, encoded by (bin_29_2_acIII_CDS_4547 and bin_29_2_acIII_CDS_4546) or bin_29_2_acIII_CDS_4544 or bin_29_2_acIII_CDS_4545.
- Dodecanoyl-ACP + 1-dodecanoyl-sn-glycerol 3-phosphate -> 1,2-didodecanoyl-sn-glycerol 3-phosphate + ACP in the cytosol. 1-tetradecanoyl-sn-glycerol 3-phosphate O-acyltransferase (n-C12:0) (EC 2.3.1.51), encoded by bin_29_2_acIII_CDS_4298.
- CTP + 1,2-didodecanoyl-sn-glycerol 3-phosphate <-> PPi + CDP-1,2-didodecanoylglycerol in the cytosol. CDP-diacylglycerol synthetase (n-C12:0) (EC 2.7.7.41), encoded by bin_29_2_acIII_CDS_3443.
- 13-methyl-trans-tetra-dec-2-enoyl-ACP + NADPH + H+ -> NADP + 13-methyl-tetra-decanoyl-ACP in the cytosol. 13-methyl-trans-tetra-dec-2-enoyl-ACP:NADP+ oxidoreductase (A-specific) (EC 1.3.1.0), encoded by bin_29_2_acIII_CDS_3692.
- H+ + 13-methyl-tetra-decanoyl-ACP + Malonyl-acyl-carrierprotein- -> 15-methyl-3-oxo-hexa-decanoyl-ACP + ACP + CO2 in the cytosol. 13-methyl-tetra-decanoyl-ACP:malonyl-[acyl-carrier-protein] C-acyltransferase (decarboxylating) (EC 2.3.1.0), encoded by (bin_29_2_acIII_CDS_4484 or bin_29_2_acIII_CDS_3895) and bin_29_2_acIII_CDS_3897.
- NADPH + H+ + 15-methyl-3-oxo-hexa-decanoyl-ACP <-> NADP + 15-methyl-3-hydroxy-hexa-decanoyl-ACP in the cytosol. 15-methyl-3-oxo-hexa-decanoyl-ACP:NADP+ oxidoreductase (EC 1.1.1.0), encoded by bin_29_2_acIII_CDS_2495 or bin_29_2_acIII_CDS_3464 or bin_29_2_acIII_CDS_3352 or bin_29_2_acIII_CDS_2656 or bin_29_2_acIII_CDS_3288 or bin_29_2_acIII_CDS_3285 or bin_29_2_acIII_CDS_3192 or bin_29_2_acIII_CDS_4707 or bin_29_2_acIII_CDS_3241 or bin_29_2_acIII_CDS_3672 or bin_29_2_acIII_CDS_3011 or bin_29_2_acIII_CDS_3187 or bin_29_2_acIII_CDS_4743.
- ALCTT <-> 2-Oxo-3-hydroxyisovalerate in the cytosol. 2-Acetolactate methylmutase (EC 5.4.99.3), encoded by bin_29_2_acIII_CDS_4400.
- Isopentenyldiphosphate + pendp -> PPi + all-trans-Hexaprenyl diphosphate in the cytosol. PPTT (EC 2.5.1.-, 2.5.1.33), encoded by bin_29_2_acIII_CDS_3341.
- Isopentenyldiphosphate + all-trans-Hexaprenyl diphosphate -> all-trans-Heptaprenyl diphosphate + PPi in the cytosol. trans-hexaprenyltranstransferase (EC 2.5.1.-, 2.5.1.30), encoded by bin_29_2_acIII_CDS_3341.
- all-trans-Heptaprenyl diphosphate + Isopentenyldiphosphate -> PPi + Farnesylfarnesylgeraniol in the cytosol. rxn12008 (EC 2.5.1.-), encoded by bin_29_2_acIII_CDS_3341.
- Farnesylfarnesylgeraniol + Isopentenyldiphosphate -> PPi + Solanesyl diphosphate in the cytosol. (E)-octaprenyl-diphosphate:isopentenyl-diphosphate (EC 2.5.1.-, 2.5.1.84, 2.5.1.85), encoded by bin_29_2_acIII_CDS_3341.
- NADPH + H+ + 4-methyl-trans-hex-2-enoyl-ACP -> 4-methyl-hexanoyl-ACP + NADP in the cytosol. 4-methyl-trans-hex-2-enoyl-ACP:NADP+ oxidoreductase (A-specific) (EC 1.3.1.0), encoded by bin_29_2_acIII_CDS_3692.
- H+ + 4-methyl-hexanoyl-ACP + Malonyl-acyl-carrierprotein- -> 6-methyl-3-oxo-octanoyl-ACP + ACP + CO2 in the cytosol. 4-methyl-hexanoyl-ACP:malonyl-[acyl-carrier-protein] C-acyltransferase (decarboxylating) (EC 2.3.1.0), encoded by (bin_29_2_acIII_CDS_4484 or bin_29_2_acIII_CDS_3895) and bin_29_2_acIII_CDS_3897.
- 6-methyl-3-oxo-octanoyl-ACP + NADPH + H+ <-> NADP + 6-methyl-3-hydroxy-octanoyl-ACP in the cytosol. 6-methyl-3-oxo-octanoyl-ACP:NADP+ oxidoreductase (EC 1.1.1.0), encoded by bin_29_2_acIII_CDS_2495 or bin_29_2_acIII_CDS_3464 or bin_29_2_acIII_CDS_3352 or bin_29_2_acIII_CDS_2656 or bin_29_2_acIII_CDS_3288 or bin_29_2_acIII_CDS_3285 or bin_29_2_acIII_CDS_3192 or bin_29_2_acIII_CDS_4707 or bin_29_2_acIII_CDS_3241 or bin_29_2_acIII_CDS_3672 or bin_29_2_acIII_CDS_3011 or bin_29_2_acIII_CDS_3187 or bin_29_2_acIII_CDS_4743.
- 1-hexadecanoyl-sn-glycerol 3-phosphate + Palmitoyl-CoA -> 1,2-dihexadecanoyl-sn-glycerol 3-phosphate + CoA in the cytosol. palmitoyl-1-acylglycerol-3-phosphate O-acyltransferase (EC 2.3.1.51), encoded by bin_29_2_acIII_CDS_4298.
- CTP + 1,2-dihexadecanoyl-sn-glycerol 3-phosphate <-> PPi + CDP-1,2-dihexadecanoylglycerol in the cytosol. CDP-diacylglycerol synthetase (n-C16:0) (EC 2.7.7.41), encoded by bin_29_2_acIII_CDS_3443.
- 24 UDP-N-acetylglucosamine + Isohexadecanoyllipoteichoic acid (n=24), linked, unsubstituted <-> 24 UDP + Isohexadecanoyllipoteichoic acid (n=24), linked, N-acetyl-D-glucosamine in the cytosol. isohexadecanoyl-lipoteichoic acid synthesis (n=24), linked, N-acetylglucosamine substituted (EC 2.7.8.-), encoded by bin_29_2_acIII_CDS_4006.
- 24 UDP-N-acetylglucosamine + Stearoyllipoteichoic acid (n=24), linked, unsubstituted <-> Stearoyllipoteichoic acid (n=24), linked, N-acetyl-D-glucosamine + 24 UDP in the cytosol. stearoyl-lipoteichoic acid synthesis (n=24), linked, N-acetylglucosamine substituted (EC 2.7.8.-), encoded by bin_29_2_acIII_CDS_4006.
- H+ + CoA + ATP + fa6 -> PPi + AMP + fa6coa in the cytosol. FACOAL160(ISO) (EC 6.2.1.3), encoded by bin_29_2_acIII_CDS_2982 or bin_29_2_acIII_CDS_2276 or bin_29_2_acIII_CDS_4655.
- NADPH + H+ + 14-methyl-trans-hexa-dec-2-enoyl-ACP -> 14-methyl-hexa-decanoyl-ACP + NADP in the cytosol. 14-methyl-trans-hexa-dec-2-enoyl-ACP:NADP+ oxidoreductase (A-specific) (EC 1.3.1.0), encoded by bin_29_2_acIII_CDS_3692.
- Dihydrolipoamide + NAD <-> Lipoamide + NADH + H+ in the cytosol. Dihydrolipoamide:NAD+ oxidoreductase (EC 1.8.1.4), encoded by bin_29_2_acIII_CDS_4528 or bin_29_2_acIII_CDS_3802.
- GTP + ATP + Sulfate + H2O <-> PPi + APS + GDP + Phosphate in the cytosol. Sulfate adenyltransferase, encoded by bin_29_2_acIII_CDS_2717 and bin_29_2_acIII_CDS_2716.
- NADPH + H+ + 15-methyl-trans-hexa-dec-2-enoyl-ACP -> 15-methyl-hexa-decanoyl-ACP + NADP in the cytosol. 15-methyl-trans-hexa-dec-2-enoyl-ACP:NADP+ oxidoreductase (A-specific) (EC 1.3.1.0), encoded by bin_29_2_acIII_CDS_3692.
- 1-hexadecanoyl-sn-glycerol 3-phosphate + Palmitoyl-ACP -> ACP + 1,2-dihexadecanoyl-sn-glycerol 3-phosphate in the cytosol. 1-hexadecanoyl-sn-glycerol 3-phosphate O-acyltransferase (n-C16:0) (EC 2.3.1.51), encoded by bin_29_2_acIII_CDS_4298.
- Peptidoglycan polymer (n-1 subunits) + Prenol-45n teichoic acid-glucose substituted <-> glycerol teichoic acid (n=45), linked, glucose substituted + Undecaprenylphosphate in the cytosol. Teichoic acid (glucose substituted) export (EC 3.6.3.40), encoded by (bin_29_2_acIII_CDS_4502 or bin_29_2_acIII_CDS_3842) and unknown gene.
- Peptidoglycan polymer (n-1 subunits) + Prenol-45n teichoic acid <-> glycerol teichoic acid (n=45), linked, unsubstituted + Undecaprenylphosphate in the cytosol. Teichoic acid (unsubstituted) export (EC 3.6.3.40), encoded by (bin_29_2_acIII_CDS_4502 or bin_29_2_acIII_CDS_3842) and unknown gene.
- Peptidoglycan polymer (n-1 subunits) + Prenol-45n teichoic acid-alanine substituted <-> glycerol teichoic acid (n=45), linked, D-ala substituted + Undecaprenylphosphate in the cytosol. Teichoic acid (D-alanine substituted) export (EC 3.6.3.40), encoded by (bin_29_2_acIII_CDS_4502 or bin_29_2_acIII_CDS_3842) and unknown gene.
- H+ + ATP + CoA + fa11 -> PPi + AMP + fa11coa in the cytosol. FACOAL170(ISO) (EC 6.2.1.3), encoded by bin_29_2_acIII_CDS_2982 or bin_29_2_acIII_CDS_2276 or bin_29_2_acIII_CDS_4655.
- Citrate <-> Isocitrate in the cytosol. citrate hydro-lyase (EC 4.2.1.3), encoded by unknown genes and bin_29_2_acIII_CDS_3782 and unknown gene and bin_29_2_acIII_CDS_3782.
- NG,NG-Dimethyl-L-arginine + H2O -> Citrulline + (CH3)2NH in the cytosol. NG,NG-Dimethyl-L-arginine dimethylamidohydrolase (EC 3.5.3.18), encoded by bin_29_2_acIII_CDS_2741 or bin_29_2_acIII_CDS_3172.
- Ubiquinone-8 + L-Lactate -> Ubiquinol-8 + Pyruvate in the cytosol. L-Lactate dehydrogenase (ubiquinone) (EC 1.1.2.3), encoded by bin_29_2_acIII_CDS_4086 or bin_29_2_acIII_CDS_4729.
- ALCTT + TPP <-> 2-Hydroxyethyl-ThPP + Pyruvate in the cytosol. 2-Acetolactate pyruvate-lyase (carboxylating) (EC 2.2.1.6), encoded by bin_29_2_acIII_CDS_4402 and bin_29_2_acIII_CDS_4401.
- 2-Oxobutyrate + 2-Hydroxyethyl-ThPP <-> 2-Aceto-2-hydroxybutanoate + TPP in the cytosol. (S)-2-Aceto-2-hydroxybutanoate pyruvate-lyase (carboxylating) (EC 2.2.1.6), encoded by bin_29_2_acIII_CDS_4402 and bin_29_2_acIII_CDS_4401.
- NADPH + H+ + 8-methyl-trans-dec-2-enoyl-ACP -> NADP + 8-methyl-decanoyl-ACP in the cytosol. 8-methyl-trans-dec-2-enoyl-ACP:NADP+ oxidoreductase (A-specific) (EC 1.3.1.0), encoded by bin_29_2_acIII_CDS_3692.
- H+ + 8-methyl-decanoyl-ACP + Malonyl-acyl-carrierprotein- -> 10-methyl-3-oxo-dodecanoyl-ACP + ACP + CO2 in the cytosol. 8-methyl-decanoyl-ACP:malonyl-[acyl-carrier-protein] C-acyltransferase (decarboxylating) (EC 2.3.1.0), encoded by (bin_29_2_acIII_CDS_4484 or bin_29_2_acIII_CDS_3895) and bin_29_2_acIII_CDS_3897.
- 10-methyl-3-oxo-dodecanoyl-ACP + NADPH + H+ <-> NADP + 10-methyl-3-hydroxy-dodecanoyl-ACP in the cytosol. 10-methyl-3-oxo-dodecanoyl-ACP:NADP+ oxidoreductase (EC 1.1.1.0), encoded by bin_29_2_acIII_CDS_2495 or bin_29_2_acIII_CDS_3464 or bin_29_2_acIII_CDS_3352 or bin_29_2_acIII_CDS_2656 or bin_29_2_acIII_CDS_3288 or bin_29_2_acIII_CDS_3285 or bin_29_2_acIII_CDS_3192 or bin_29_2_acIII_CDS_4707 or bin_29_2_acIII_CDS_3241 or bin_29_2_acIII_CDS_3672 or bin_29_2_acIII_CDS_3011 or bin_29_2_acIII_CDS_3187 or bin_29_2_acIII_CDS_4743.
- H+ + ATP + CoA + fa1 -> PPi + fa1coa + AMP in the cytosol. FACOAL140(ISO) (EC 6.2.1.3), encoded by bin_29_2_acIII_CDS_2982 or bin_29_2_acIII_CDS_2276 or bin_29_2_acIII_CDS_4655.
- H+ + NADH + 2-C-methyl-D-erythritol2-4-cyclodiphosphate -> NAD + 1-Hydroxy-2-methyl-2-butenyl 4-diphosphate + H2O in the cytosol. MECDPDH, encoded by bin_29_2_acIII_CDS_3967.
- NADPH + 12-methyl-trans-tetra-dec-2-enoyl-ACP + H+ -> NADP + 12-methyl-tetra-decanoyl-ACP in the cytosol. 12-methyl-trans-tetra-dec-2-enoyl-ACP:NADP+ oxidoreductase (A-specific) (EC 1.3.1.0), encoded by bin_29_2_acIII_CDS_3692.
- H+ + 12-methyl-tetra-decanoyl-ACP + Malonyl-acyl-carrierprotein- -> 14-methyl-3-oxo-hexa-decanoyl-ACP + CO2 + ACP in the cytosol. 12-methyl-tetra-decanoyl-ACP:malonyl-[acyl-carrier-protein] C-acyltransferase (decarboxylating) (EC 2.3.1.0), encoded by (bin_29_2_acIII_CDS_4484 or bin_29_2_acIII_CDS_3895) and bin_29_2_acIII_CDS_3897.
- NADPH + 14-methyl-3-oxo-hexa-decanoyl-ACP + H+ <-> NADP + 14-methyl-3-hydroxy-hexa-decanoyl-ACP in the cytosol. 14-methyl-3-oxo-hexa-decanoyl-ACP:NADP+ oxidoreductase (EC 1.1.1.0), encoded by bin_29_2_acIII_CDS_2495 or bin_29_2_acIII_CDS_3464 or bin_29_2_acIII_CDS_3352 or bin_29_2_acIII_CDS_2656 or bin_29_2_acIII_CDS_3288 or bin_29_2_acIII_CDS_3285 or bin_29_2_acIII_CDS_3192 or bin_29_2_acIII_CDS_4707 or bin_29_2_acIII_CDS_3241 or bin_29_2_acIII_CDS_3672 or bin_29_2_acIII_CDS_3011 or bin_29_2_acIII_CDS_3187 or bin_29_2_acIII_CDS_4743.
- GMP + dATP <-> dADP + GDP in the cytosol. guanylate kinase (GMP:dATP), encoded by bin_29_2_acIII_CDS_3726.
- NADPH + 5-methyl-trans-hex-2-enoyl-ACP + H+ -> NADP + 5-methyl-hexanoyl-ACP in the cytosol. 5-methyl-trans-hex-2-enoyl-ACP:NADP+ oxidoreductase (A-specific) (EC 1.3.1.0), encoded by bin_29_2_acIII_CDS_3692.
- H+ + 5-methyl-hexanoyl-ACP + Malonyl-acyl-carrierprotein- -> ACP + CO2 + 7-methyl-3-oxo-octanoyl-ACP in the cytosol. 5-methyl-hexanoyl-ACP:malonyl-[acyl-carrier-protein] C-acyltransferase (decarboxylating) (EC 2.3.1.0), encoded by (bin_29_2_acIII_CDS_4484 or bin_29_2_acIII_CDS_3895) and bin_29_2_acIII_CDS_3897.
- NADPH + H+ + 7-methyl-3-oxo-octanoyl-ACP <-> 7-methyl-3-hydroxy-octanoyl-ACP + NADP in the cytosol. 7-methyl-3-oxo-octanoyl-ACP:NADP+ oxidoreductase (EC 1.1.1.0), encoded by bin_29_2_acIII_CDS_2495 or bin_29_2_acIII_CDS_3464 or bin_29_2_acIII_CDS_3352 or bin_29_2_acIII_CDS_2656 or bin_29_2_acIII_CDS_3288 or bin_29_2_acIII_CDS_3285 or bin_29_2_acIII_CDS_3192 or bin_29_2_acIII_CDS_4707 or bin_29_2_acIII_CDS_3241 or bin_29_2_acIII_CDS_3672 or bin_29_2_acIII_CDS_3011 or bin_29_2_acIII_CDS_3187 or bin_29_2_acIII_CDS_4743.
- H+ + fa4 + ATP + CoA -> PPi + AMP + fa4coa in the cytosol. FACOAL150(anteiso) (EC 6.2.1.3), encoded by bin_29_2_acIII_CDS_2982 or bin_29_2_acIII_CDS_2276 or bin_29_2_acIII_CDS_4655.
- NADPH + 10-methyl-trans-dodec-2-enoyl-ACP + H+ -> NADP + 10-methyl-dodecanoyl-ACP in the cytosol. 10-methyl-trans-dodec-2-enoyl-ACP:NADP+ oxidoreductase (A-specific) (EC 1.3.1.0), encoded by bin_29_2_acIII_CDS_3692.
- H+ + 10-methyl-dodecanoyl-ACP + Malonyl-acyl-carrierprotein- -> 12-methyl-3-oxo-tetra-decanoyl-ACP + CO2 + ACP in the cytosol. 10-methyl-dodecanoyl-ACP:malonyl-[acyl-carrier-protein] C-acyltransferase (decarboxylating) (EC 2.3.1.0), encoded by (bin_29_2_acIII_CDS_4484 or bin_29_2_acIII_CDS_3895) and bin_29_2_acIII_CDS_3897.
- NADPH + 12-methyl-3-oxo-tetra-decanoyl-ACP + H+ <-> NADP + 12-methyl-3-hydroxy-tetra-decanoyl-ACP in the cytosol. 12-methyl-3-oxo-tetra-decanoyl-ACP:NADP+ oxidoreductase (EC 1.1.1.0), encoded by bin_29_2_acIII_CDS_2495 or bin_29_2_acIII_CDS_3464 or bin_29_2_acIII_CDS_3352 or bin_29_2_acIII_CDS_2656 or bin_29_2_acIII_CDS_3288 or bin_29_2_acIII_CDS_3285 or bin_29_2_acIII_CDS_3192 or bin_29_2_acIII_CDS_4707 or bin_29_2_acIII_CDS_3241 or bin_29_2_acIII_CDS_3672 or bin_29_2_acIII_CDS_3011 or bin_29_2_acIII_CDS_3187 or bin_29_2_acIII_CDS_4743.
- 24 UDP-N-acetylglucosamine + Palmitoyllipoteichoic acid (n=24), linked, unsubstituted <-> 24 UDP + Palmitoyllipoteichoic acid (n=24), linked, N-acetyl-D-glucosamine in the cytosol. palmitoyl-lipoteichoic acid synthesis (n=24), linked, N-acetylglucosamine substituted (EC 2.7.8.-), encoded by bin_29_2_acIII_CDS_4006.
- Hexadecenoyl-ACP + 1-hexadec-9-enoyl-sn-glycerol 3-phosphate -> ACP + 1,2-dihexadec-9-enoyl-sn-glycerol 3-phosphate in the cytosol. 1-hexadec-7-enoyl-sn-glycerol 3-phosphate O-acyltransferase (n-C16:1) (EC 2.3.1.51), encoded by bin_29_2_acIII_CDS_4298.
- CTP + 1,2-dihexadec-9-enoyl-sn-glycerol 3-phosphate <-> PPi + CDP-1,2-dihexadec-9-enoylglycerol in the cytosol. CDP-diacylglycerol synthetase (n-C16:1) (EC 2.7.7.41), encoded by bin_29_2_acIII_CDS_3443.
- NADPH + 10-methyl-trans-undec-2-enoyl-ACP + H+ -> NADP + 10-methyl-undecanoyl-ACP in the cytosol. 10-methyl-trans-undec-2-enoyl-ACP:NADP+ oxidoreductase (A-specific) (EC 1.3.1.0), encoded by bin_29_2_acIII_CDS_3692.
- H+ + 10-methyl-undecanoyl-ACP + Malonyl-acyl-carrierprotein- -> 12-methyl-3-oxo-tridecanoyl-ACP + ACP + CO2 in the cytosol. 10-methyl-undecanoyl-ACP:malonyl-[acyl-carrier-protein] C-acyltransferase (decarboxylating) (EC 2.3.1.0), encoded by (bin_29_2_acIII_CDS_4484 or bin_29_2_acIII_CDS_3895) and bin_29_2_acIII_CDS_3897.
- NADPH + H+ + 12-methyl-3-oxo-tridecanoyl-ACP <-> 12-methyl-3-hydroxy-tridecanoyl-ACP + NADP in the cytosol. 12-methyl-3-oxo-tridecanoyl-ACP:NADP+ oxidoreductase (EC 1.1.1.0), encoded by bin_29_2_acIII_CDS_2495 or bin_29_2_acIII_CDS_3464 or bin_29_2_acIII_CDS_3352 or bin_29_2_acIII_CDS_2656 or bin_29_2_acIII_CDS_3288 or bin_29_2_acIII_CDS_3285 or bin_29_2_acIII_CDS_3192 or bin_29_2_acIII_CDS_4707 or bin_29_2_acIII_CDS_3241 or bin_29_2_acIII_CDS_3672 or bin_29_2_acIII_CDS_3011 or bin_29_2_acIII_CDS_3187 or bin_29_2_acIII_CDS_4743.
- Triphosphate + AMP + H+ <-> ADP + PPi in the cytosol. adenylate kinase (Inorganic triphosphate), encoded by bin_29_2_acIII_CDS_2791.
- NADP + Reducedferredoxin + H+ <-> NADPH + Oxidizedferredoxin in the cytosol. Ferredoxin:NADP+ oxidoreductase (EC 1.18.1.2), encoded by bin_29_2_acIII_CDS_3532 or bin_29_2_acIII_CDS_3342.
- 24 UDP-N-acetylglucosamine + Isotetradecanoyllipoteichoic acid (n=24), linked, unsubstituted <-> 24 UDP + Isotetradecanoyllipoteichoic acid (n=24), linked, N-acetyl-D-glucosamine in the cytosol. isotetradecanoyl-lipoteichoic acid synthesis (n=24), linked, N-acetylglucosamine substituted (EC 2.7.8.-), encoded by bin_29_2_acIII_CDS_4006.
- Inositol 1-phosphate <-> D-glucose-6-phosphate in the cytosol. 1L-myo-Inositol-1-phosphate lyase (isomerizing), encoded by bin_29_2_acIII_CDS_3070.
- H+ + fa12 + ATP + CoA -> PPi + AMP + fa12coa in the cytosol. FACOAL170(anteiso) (EC 6.2.1.3), encoded by bin_29_2_acIII_CDS_2982 or bin_29_2_acIII_CDS_2276 or bin_29_2_acIII_CDS_4655.
- 1-octadecanoyl-sn-glycerol 3-phosphate + Octadecanoyl-ACP -> ACP + 1,2-dioctadecanoyl-sn-glycerol 3-phosphate in the cytosol. 1-octadecanoyl-sn-glycerol 3-phosphate O-acyltransferase (n-C18:0) (EC 2.3.1.51), encoded by bin_29_2_acIII_CDS_4298.
- 24 UDP-N-acetylglucosamine + Isoheptadecanoyllipoteichoic acid (n=24), linked, unsubstituted <-> Isoheptadecanoyllipoteichoic acid (n=24), linked, N-acetyl-D-glucosamine + 24 UDP in the cytosol. isoheptadecanoyl-lipoteichoic acid synthesis (n=24), linked, N-acetylglucosamine substituted (EC 2.7.8.-), encoded by bin_29_2_acIII_CDS_4006.
- H2O + 2-tetradec-7-enoyl-sn-glycerol 3-phosphate -> Glycerol-3-phosphate + tetradecenoate + H+ in the cytosol. Lysophospholipase L2 (2-acylglycerophosphotidate, n-C14:1) (EC 3.1.1.5), encoded by bin_29_2_acIII_CDS_3225.
- NH3 + Undecaprenyl-diphospho-N-acetylmuramoyl-(N-acetylglucosamine)-L-alanyl-D-glutamyl-L-lysyl-D-alanyl-D-alanine + ATP -> H+ + Phosphate + Undecaprenyl-diphospho-N-acetylmuramoyl-(N-acetylglucosamine)-L-alanyl-D-glutaminyl-L-lysyl-D-alanyl-D-alanine + ADP in the cytosol. Undecaprenyl-diphospho-N-acetylmuramoyl-(N-acetylglucosamine)- (EC 6.3.1.2), encoded by bin_29_2_acIII_CDS_3809 or bin_29_2_acIII_CDS_3807 or bin_29_2_acIII_CDS_3287.
- NAD + 3-Hydroxyisobutyrate <-> H+ + 3-Oxo-2-methylpropanoate + NADH in the cytosol. 3-Hydroxy-2-methylpropanoate:NAD+ oxidoreductase (EC 1.1.1.31), encoded by bin_29_2_acIII_CDS_3779.
- NAD + 3-Oxo-2-methylpropanoate + CoA <-> Propionyl-CoA + NADH + CO2 in the cytosol. 2-Methyl-3-oxopropanoate:NAD+ oxidoreductase (CoA-propanoylating) (EC 1.2.1.27), encoded by bin_29_2_acIII_CDS_3553.
- NAD + Aminoacetaldehyde + H2O -> 2 H+ + NADH + Glycine in the cytosol. aldehyde dehydrogenase (aminoacetaldehyde, NAD), encoded by bin_29_2_acIII_CDS_3902 or bin_29_2_acIII_CDS_4745 or bin_29_2_acIII_CDS_3484 or bin_29_2_acIII_CDS_3670 or bin_29_2_acIII_CDS_4757 or bin_29_2_acIII_CDS_3944 or bin_29_2_acIII_CDS_3945.
- H2O + gly-pro-L -> H+ + L-Proline + Glycine in the cytosol. aminopeptidase, encoded by bin_29_2_acIII_CDS_2655 or bin_29_2_acIII_CDS_4127 or (bin_29_2_acIII_CDS_2790 or bin_29_2_acIII_CDS_3812) or (bin_29_2_acIII_CDS_3801 or bin_29_2_acIII_CDS_2539).
- H2O + Ala-Leu -> L-Leucine + L-Alanine in the cytosol. aminopeptidase (EC 3.4.13.18), encoded by bin_29_2_acIII_CDS_2655 or bin_29_2_acIII_CDS_4127 or (bin_29_2_acIII_CDS_2790 or bin_29_2_acIII_CDS_3812) or (bin_29_2_acIII_CDS_3801 or bin_29_2_acIII_CDS_2539).
- NADPH + H+ + 11-methyl-trans-dodec-2-enoyl-ACP -> 11-methyl-dodecanoyl-ACP + NADP in the cytosol. 11-methyl-trans-dodec-2-enoyl-ACP:NADP+ oxidoreductase (A-specific) (EC 1.3.1.0), encoded by bin_29_2_acIII_CDS_3692.
- H+ + 11-methyl-dodecanoyl-ACP + Malonyl-acyl-carrierprotein- -> 13-methyl-3-oxo-tetra-decanoyl-ACP + CO2 + ACP in the cytosol. 11-methyl-dodecanoyl-ACP:malonyl-[acyl-carrier-protein] C-acyltransferase (decarboxylating) (EC 2.3.1.0), encoded by (bin_29_2_acIII_CDS_4484 or bin_29_2_acIII_CDS_3895) and bin_29_2_acIII_CDS_3897.
- NADPH + H+ + 13-methyl-3-oxo-tetra-decanoyl-ACP <-> NADP + 13-methyl-3-hydroxy-tetra-decanoyl-ACP in the cytosol. 13-methyl-3-oxo-tetra-decanoyl-ACP:NADP+ oxidoreductase (EC 1.1.1.0), encoded by bin_29_2_acIII_CDS_2495 or bin_29_2_acIII_CDS_3464 or bin_29_2_acIII_CDS_3352 or bin_29_2_acIII_CDS_2656 or bin_29_2_acIII_CDS_3288 or bin_29_2_acIII_CDS_3285 or bin_29_2_acIII_CDS_3192 or bin_29_2_acIII_CDS_4707 or bin_29_2_acIII_CDS_3241 or bin_29_2_acIII_CDS_3672 or bin_29_2_acIII_CDS_3011 or bin_29_2_acIII_CDS_3187 or bin_29_2_acIII_CDS_4743.
- 1-tetradec-7-enoyl-sn-glycerol 3-phosphate + Tetradecenoyl-ACP -> ACP + 1,2-ditetradec-7-enoyl-sn-glycerol 3-phosphate in the cytosol. 1-tetradec-7-enoyl-sn-glycerol 3-phosphate O-acyltransferase (n-C14:1) (EC 2.3.1.51), encoded by bin_29_2_acIII_CDS_4298.
- CTP + 1,2-ditetradec-7-enoyl-sn-glycerol 3-phosphate <-> PPi + CDP-1,2-ditetradec-7-enoylglycerol in the cytosol. CDP-diacylglycerol synthetase (n-C14:1) (EC 2.7.7.41), encoded by bin_29_2_acIII_CDS_3443.
- 8-methyl-trans-non-2-enoyl-ACP + H+ + NADPH -> 8-methyl-nonanoyl-ACP + NADP in the cytosol. 8-methyl-trans-non-2-enoyl-ACP:NADP+ oxidoreductase (A-specific) (EC 1.3.1.0), encoded by bin_29_2_acIII_CDS_3692.
- H+ + 8-methyl-nonanoyl-ACP + Malonyl-acyl-carrierprotein- -> 10-methyl-3-oxo-undecanoyl-ACP + ACP + CO2 in the cytosol. 8-methyl-nonanoyl-ACP:malonyl-[acyl-carrier-protein] C-acyltransferase (decarboxylating) (EC 2.3.1.0), encoded by (bin_29_2_acIII_CDS_4484 or bin_29_2_acIII_CDS_3895) and bin_29_2_acIII_CDS_3897.
- 10-methyl-3-oxo-undecanoyl-ACP + NADPH + H+ <-> NADP + 10-methyl-3-hydroxy-undecanoyl-ACP in the cytosol. 10-methyl-3-oxo-undecanoyl-ACP:NADP+ oxidoreductase (EC 1.1.1.0), encoded by bin_29_2_acIII_CDS_2495 or bin_29_2_acIII_CDS_3464 or bin_29_2_acIII_CDS_3352 or bin_29_2_acIII_CDS_2656 or bin_29_2_acIII_CDS_3288 or bin_29_2_acIII_CDS_3285 or bin_29_2_acIII_CDS_3192 or bin_29_2_acIII_CDS_4707 or bin_29_2_acIII_CDS_3241 or bin_29_2_acIII_CDS_3672 or bin_29_2_acIII_CDS_3011 or bin_29_2_acIII_CDS_3187 or bin_29_2_acIII_CDS_4743.
- 24 UDP-N-acetylglucosamine + Anteisopentadecanoyllipoteichoic acid (n=24), linked, unsubstituted <-> 24 UDP + Anteisopentadecanoyllipoteichoic acid (n=24), linked, N-acetyl-D-glucosamine in the cytosol. anteisopentadecanoyl-lipoteichoic acid synthesis (n=24), linked, N-acetylglucosamine substituted (EC 2.7.8.-), encoded by bin_29_2_acIII_CDS_4006.
- H2O + 1-tetradec-7-enoyl-sn-glycerol 3-phosphate -> H+ + Glycerol-3-phosphate + tetradecenoate in the cytosol. Lysophospholipase L1 (2-acylglycerophosphotidate, n-C14:1) (periplasm) (EC 3.1.1.5), encoded by bin_29_2_acIII_CDS_3225.
- Acetamide + H2O -> Acetate + NH3 in the cytosol. Acetamide amidohydrolase (EC 3.5.1.4), encoded by bin_29_2_acIII_CDS_4271.
- 1-tetradecanoyl-sn-glycerol 3-phosphate + Myristoyl-ACP -> ACP + 1,2-ditetradecanoyl-sn-glycerol 3-phosphate in the cytosol. 1-tetradecanoyl-sn-glycerol 3-phosphate O-acyltransferase (n-C14:0) (EC 2.3.1.51), encoded by bin_29_2_acIII_CDS_4298.
- NADPH + 6-methyl-trans-oct-2-enoyl-ACP + H+ -> 6-methyl-octanoyl-ACP + NADP in the cytosol. 6-methyl-trans-oct-2-enoyl-ACP:NADP+ oxidoreductase (A-specific) (EC 1.3.1.0), encoded by bin_29_2_acIII_CDS_3692.
- H+ + 6-methyl-octanoyl-ACP + Malonyl-acyl-carrierprotein- -> 8-methyl-3-oxo-decanoyl-ACP + CO2 + ACP in the cytosol. 6-methyl-octanoyl-ACP:malonyl-[acyl-carrier-protein] C-acyltransferase (decarboxylating) (EC 2.3.1.0), encoded by (bin_29_2_acIII_CDS_4484 or bin_29_2_acIII_CDS_3895) and bin_29_2_acIII_CDS_3897.
- NADPH + 8-methyl-3-oxo-decanoyl-ACP + H+ <-> NADP + 8-methyl-3-hydroxy-decanoyl-ACP in the cytosol. 8-methyl-3-oxo-decanoyl-ACP:NADP+ oxidoreductase (EC 1.1.1.0), encoded by bin_29_2_acIII_CDS_2495 or bin_29_2_acIII_CDS_3464 or bin_29_2_acIII_CDS_3352 or bin_29_2_acIII_CDS_2656 or bin_29_2_acIII_CDS_3288 or bin_29_2_acIII_CDS_3285 or bin_29_2_acIII_CDS_3192 or bin_29_2_acIII_CDS_4707 or bin_29_2_acIII_CDS_3241 or bin_29_2_acIII_CDS_3672 or bin_29_2_acIII_CDS_3011 or bin_29_2_acIII_CDS_3187 or bin_29_2_acIII_CDS_4743.
- NAD + (S,S)-2,3-Butanediol <-> H+ + NADH + (S)-Acetoin in the cytosol. (S,S)-Butane-2,3-diol:NAD+ oxidoreductase, encoded by bin_29_2_acIII_CDS_4379 or bin_29_2_acIII_CDS_2653.
- 24 UDP-N-acetylglucosamine + Isopentadecanoyllipoteichoic acid (n=24), linked, unsubstituted <-> Isopentadecanoyllipoteichoic acid (n=24), linked, N-acetyl-D-glucosamine + 24 UDP in the cytosol. isopentadecanoyl-lipoteichoic acid synthesis (n=24), linked, N-acetylglucosamine substituted (EC 2.7.8.-), encoded by bin_29_2_acIII_CDS_4006.
- 9-methyl-trans-dec-2-enoyl-ACP + NADPH + H+ -> NADP + 9-methyl-decanoyl-ACP in the cytosol. 9-methyl-trans-dec-2-enoyl-ACP:NADP+ oxidoreductase (A-specific) (EC 1.3.1.0), encoded by bin_29_2_acIII_CDS_3692.
- H+ + 9-methyl-decanoyl-ACP + Malonyl-acyl-carrierprotein- -> 11-methyl-3-oxo-dodecanoyl-ACP + ACP + CO2 in the cytosol. 9-methyl-decanoyl-ACP:malonyl-[acyl-carrier-protein] C-acyltransferase (decarboxylating) (EC 2.3.1.0), encoded by (bin_29_2_acIII_CDS_4484 or bin_29_2_acIII_CDS_3895) and bin_29_2_acIII_CDS_3897.
- NADPH + 11-methyl-3-oxo-dodecanoyl-ACP + H+ <-> 11-methyl-3-hydroxy-dodecanoyl-ACP + NADP in the cytosol. 11-methyl-3-oxo-dodecanoyl-ACP:NADP+ oxidoreductase (EC 1.1.1.0), encoded by bin_29_2_acIII_CDS_2495 or bin_29_2_acIII_CDS_3464 or bin_29_2_acIII_CDS_3352 or bin_29_2_acIII_CDS_2656 or bin_29_2_acIII_CDS_3288 or bin_29_2_acIII_CDS_3285 or bin_29_2_acIII_CDS_3192 or bin_29_2_acIII_CDS_4707 or bin_29_2_acIII_CDS_3241 or bin_29_2_acIII_CDS_3672 or bin_29_2_acIII_CDS_3011 or bin_29_2_acIII_CDS_3187 or bin_29_2_acIII_CDS_4743.
- 4 H+ + O2 + 4 Cytochrome c2+ <-> 4 Cytochrome c3+ + 2 H2O in the cytosol. Ferrocytochrome-c:oxygen oxidoreductase (EC 1.7.2.1, 1.9.3.1), encoded by bin_29_2_acIII_CDS_3697.
- Succinylbenzoyl-CoA -> 1-4-Dihydroxy-2-naphthoate + CoA in the cytosol. O-Succinylbenzoyl-CoA 1,4-dihydroxy-2-naphthoate-lyase (EC 4.1.3.36), encoded by bin_29_2_acIII_CDS_3331.
- O2 + 2 2-Methylbutyryl-CoA -> 2 H2O + 2 Tiglyl-CoA in the cytosol. (S)-2-methylbutanoyl-CoA:oxygen 2,3-oxidoreductase (EC 1.3.99.2), encoded by bin_29_2_acIII_CDS_4721.
- Menaquinol 8 + Fumarate <-> Succinate + Menaquinone 8 in the cytosol. fumarate reductase (EC 1.3.99.1), encoded by (bin_29_2_acIII_CDS_4547 and bin_29_2_acIII_CDS_4546) or (unknown gene and bin_29_2_acIII_CDS_4545 and unknown gene and bin_29_2_acIII_CDS_4544 and unknown genes or bin_29_2_acIII_CDS_4546.
- 2-Demethylmenaquinol 8 + Fumarate <-> 2-Demethylmenaquinone 8 + Succinate in the cytosol. fumarate reductase (EC 1.3.99.1), encoded by (bin_29_2_acIII_CDS_4547 and bin_29_2_acIII_CDS_4546) or bin_29_2_acIII_CDS_4546 or (unknown gene and bin_29_2_acIII_CDS_4545 and unknown gene and bin_29_2_acIII_CDS_4544 and unknown genes.
- H+ + 2-Demethylmenaquinone 8 + NADH -> 2-Demethylmenaquinol 8 + NAD in the cytosol. NADH dehydrogenase (demethylmenaquinone-8 & 0 protons) (EC 1.6.5.2, 1.6.5.3), encoded by bin_29_2_acIII_CDS_4368.
- H+ + Menaquinone 8 + NADH -> Menaquinol 8 + NAD in the cytosol. NADH dehydrogenase (menaquinone-8 & 0 protons) (EC 1.6.5.3), encoded by bin_29_2_acIII_CDS_4368.
- Menaquinone 8 + L-Malate -> Oxaloacetate + Menaquinol 8 in the cytosol. Malate dehydrogenase (menaquinone 8 as acceptor) (EC 1.1.99.16), encoded by bin_29_2_acIII_CDS_4589.
- Menaquinone 8 + L-Lactate -> Pyruvate + Menaquinol 8 in the cytosol. L-Lactate dehydrogenase (menaquinone) (EC 1.1.2.3), encoded by bin_29_2_acIII_CDS_4086 or bin_29_2_acIII_CDS_4729.
- trdrd + O-Acetyl-L-serine + H2S2O3 -> L-Cysteine + Acetate + Sulfite + trdox in the cytosol. cysteine synthase (Thiosulfate) (EC 2.5.1.47, 2.5.1.49), encoded by bin_29_2_acIII_CDS_2929.
- Peptide-L-methionine + trdox + H2O <-> Peptide-L-methionine (R)-S-oxide + trdrd in the cytosol. peptide-methionine:thioredoxin-disulfide S-oxidoreductase (EC 1.8.4.12), encoded by bin_29_2_acIII_CDS_2624.
- trdrd + H2O2 -> trdox + 2 H2O in the cytosol. hydrogen peroxide reductase (thioredoxin) (EC 1.11.1.-), encoded by bin_29_2_acIII_CDS_2670 or bin_29_2_acIII_CDS_3075.
- L-Serine + Homocysteine <-> H2O + Cystathionine in the cytosol. L-Serine hydro-lyase (adding homocysteine) (EC 4.2.1.22), encoded by bin_29_2_acIII_CDS_3387.
- H2O + Cystathionine -> Pyruvate + Homocysteine + NH3 in the cytosol. Cystathionine L-homocysteine-lyase (deaminating) (EC 4.4.1.8), encoded by bin_29_2_acIII_CDS_4806.
- Acetyl-CoA + Carboxybiotin-carboxyl-carrier protein -> Malonyl-CoA + Holo-[carboxylase] in the cytosol. Acetyl-CoA:carbon-dioxide ligase (ADP-forming) (EC 6.4.1.2), encoded by bin_29_2_acIII_CDS_4522 and bin_29_2_acIII_CDS_4522.
- H2CO3 + ATP + Holo-[carboxylase] <-> H+ + Carboxybiotin-carboxyl-carrier protein + ADP + Phosphate in the cytosol. biotin-carboxyl-carrier-protein:carbon-dioxide ligase (ADP-forming) (EC 6.3.4.14), encoded by bin_29_2_acIII_CDS_4527 and bin_29_2_acIII_CDS_4527 and unknown genes.